KBase model GCF_000194605.1: genome-scale metabolic model of Fluviicola taffensis DSM 16823

The model has 878 reactions, 876 metabolites and 551 genes. Metabolites by compartment: cytosol 853, extracellular space 23.
The model file names no subsystems; reactions are grouped by the subsystem or pathway that their identifiers have in BiGG, VMH, KEGG or MetaCyc, so a group may be only a fragment of its pathway.

Subsystems (reactions, genes):
- Reactions with no subsystem: 181, 174
- Glycerophospholipid metabolism: 82, 8
- Purine metabolism: 51, 41
- Pyrimidine metabolism: 33, 33
- Fatty acid biosynthesis: 29, 20
- Exchange and demand reactions: 25, 0
- Valine, leucine and isoleucine degradation: 22, 19
- Porphyrin and chlorophyll metabolism: 22, 12
- Transport: 19, 14
- Fatty acid elongation: 18, 7
- Glycine, serine and threonine metabolism: 18, 18
- Lipopolysaccharide biosynthesis: 18, 12
- Cysteine and methionine metabolism: 18, 14
- Glycolysis / Gluconeogenesis: 16, 19
- Ubiquinone and other terpenoid-quinone biosynthesis: 15, 10
- Terpenoid backbone biosynthesis: 15, 11
- Folate biosynthesis: 14, 12
- Histidine metabolism: 14, 15
- Citrate cycle (TCA cycle): 11, 11
- Arginine and proline metabolism: 11, 10
- Phenylalanine, tyrosine and tryptophan biosynthesis: 11, 7
- Amino sugar and nucleotide sugar metabolism: 10, 18
- Lipopolysaccharide Biosynthesis / Recycling: 10, 0
- Pantothenate and CoA biosynthesis: 9, 6
- Riboflavin metabolism: 9, 4
- Nicotinate and nicotinamide metabolism: 9, 12
- Lysine biosynthesis: 8, 5
- Alanine, aspartate and glutamate metabolism: 8, 12
- Pentose phosphate pathway: 8, 8
- Vitamin B6 metabolism: 7, 6
- One carbon pool by folate: 7, 4
- Tryptophan metabolism: 7, 5
- Cofactor and Prosthetic Group Biosynthesis: 5, 6
- Peptidoglycan biosynthesis: 5, 3
- Streptomycin biosynthesis: 5, 9
- Oxidative Phosphorylation: 5, 7
- Thiamine metabolism: 5, 4
- Inorganic Ion Transport and Metabolism: 5, 7
- Fatty Acid Degradation: 5, 8
- Glyoxylate and dicarboxylate metabolism: 5, 6
- Methane metabolism: 4, 4
- beta-Alanine metabolism: 4, 8
- Propanoate metabolism: 4, 1
- Carotenoid biosynthesis: 3, 1
- Phenylalanine metabolism: 3, 3
- Starch and sucrose metabolism: 3, 1
- Lysine degradation: 3, 4
- Nitrogen metabolism: 3, 1
- Fructose and mannose metabolism: 3, 3
- D-Glutamine and D-glutamate metabolism: 3, 3
- Glutathione metabolism: 3, 5
- Pyruvate metabolism: 3, 3
- Biotin metabolism: 3, 3
- Carbon fixation in photosynthetic organisms: 2, 3
- Sulfur metabolism: 2, 1
- Galactose metabolism: 2, 5
- superpathway of chorismate metabolism: 2, 1
- Citric Acid Cycle: 2, 2
- Lipid A-core biosynthesis (E. coli K-12): 2, 1
- Butanoate metabolism: 2, 2
- adenosylcobalamin biosynthesis II (aerobic): 2, 1
- D-Alanine metabolism: 2, 1
- aerobic respiration I (cytochrome c): 2, 3
- Synthesis and degradation of ketone bodies: 2, 3
- long-chain fatty acid activation: 2, 1
- Valine, leucine, and isoleucine metabolism: 2, 2
- Benzoate degradation: 1, 2
- Cysteine Metabolism: 1, 2
- (aminomethyl)phosphonate degradation: 1, 1
- Methionine Metabolism: 1, 1
- Transport, Vacuolar: 1, 0
- Purine and Pyrimidine Biosynthesis: 1, 1
- superpathway of phospholipid biosynthesis I (bacteria): 1, 2
- superoxide radicals degradation: 1, 1
- Tyrosine metabolism: 1, 1
- Oxidoreduction of electron transfer metabolites: 1, 14
- rubber biosynthesis: 1, 1
- Lipids: 1, 1
- Valine, leucine and isoleucine biosynthesis: 1, 1
- Pentose and glucuronate interconversions: 1, 1
- ATP biosynthesis: 1, 6
- pyruvate fermentation to hexanol (engineered): 1, 1
- Carbon fixation pathways in prokaryotes: 1, 2
- superpathway of cytosolic glycolysis (plants), pyruvate dehydrogenase and TCA cycle: 1, 3
- Nucleotide Metabolism: 1, 2
- Aminobenzoate degradation: 1, 4
- superpathway of histidine, purine, and pyrimidine biosynthesis: 1, 1
- sedoheptulose bisphosphate bypass: 1, 1
- superpathway of purine nucleotides de novo biosynthesis II: 1, 1
- Fatty acid activation: 1, 1
- Glycerolipid metabolism: 1, 4
- Fatty acid synthesis: 1, 0
- Toluene degradation: 1, 0
- trehalose biosynthesis I: 1, 0
- L-lysine biosynthesis I: 1, 0
- 1,3-propanediol biosynthesis (engineered): 1, 0
- superpathway of (Kdo)2-lipid A biosynthesis: 1, 0
- Teichoic acid biosynthesis: 1, 0
- Alternate Carbon Metabolism: 1, 0
- Transport, extracellular: 1, 0
- Threonine and Lysine Metabolism: 1, 0

Biomass reaction GramNegativeBiomass auto biomass: 35.5403 H2O + 40.1102 ATP + 0.00309647 NAD + 0.00309647 NADP + 0.00309647 CoA + 0.00309647 FAD + 0.00309647 Pyridoxal phosphate + 0.00309647 S-Adenosyl-L-methionine + 0.219088 L-Glutamate + 0.00309647 Heme + 0.00309647 Mn2+ + 0.50987 Glycine + 0.00309647 Zn2+ + 0.427934 L-Alanine + 0.135407 GTP + 0.285438 L-Lysine + 0.200831 L-Aspartate + 0.00309647 GSH + 0.00309647 Sulfate + 0.246697 L-Arginine + 0.0841036 CTP + 0.219088 L-Glutamine + 0.179456 L-Serine + 0.00309647 TPP + 0.00309647 Cu2+ + 0.127801 L-Methionine + 0.0908319 UTP + 0.00309647 Ca2+ + 0.0472019 L-Tryptophan + 0.154519 L-Phenylalanine + 0.120677 L-Tyrosine + 0.0761465 L-Cysteine + 0.00309647 Tetrahydrofolate + 0.00309647 Cl- + 0.375389 L-Leucine + 0.0203491 dATP + 0.00309647 Putrescine + 0.0792636 L-Histidine + 0.184355 L-Proline + 0.200831 L-Asparagine + 0.00309647 Co2+ + 0.352233 L-Valine + 0.211073 L-Threonine + 0.00309647 Calomide + 0.00309647 10-Formyltetrahydrofolate + 0.00309647 K+ + 0.00309647 Riboflavin + 0.0116967 dGTP + 0.00309647 Mg + 0.00309647 Spermidine + 0.241799 L-Isoleucine + 0.00309647 5-Methyltetrahydrofolate + 0.0116967 dCTP + 0.0203491 TTP + 0.00309647 Siroheme + 0.0250106 Bactoprenyl diphosphate + 0.00309647 Fe2+ + 0.00309647 fe3 + 0.00309647 ACP + 0.00309647 2-Demethylmenaquinone 8 + 0.0250106 core oligosaccharide lipid A + 0.00309647 Menaquinone 8 + 0.010648 phosphatidylethanolamine dioctadecanoyl + 0.010648 Phosphatidylglycerol dioctadecanoyl + 0.00309647 Ubiquinone-8 + 0.0250106 Peptidoglycan polymer (n subunits) + 0.010648 Diisoheptadecanoylphosphatidylethanolamine + 0.010648 Dianteisoheptadecanoylphosphatidylethanolamine + 0.010648 Diisoheptadecanoylphosphatidylglycerol + 0.010648 Dianteisoheptadecanoylphosphatidylglycerol + 0.010648 Stearoylcardiolipin (B. subtilis) + 0.010648 Isoheptadecanoylcardiolipin (B. subtilis) + 0.010648 Anteisoheptadecanoylcardiolipin (B. subtilis) + Protein biosynthesis + DNA replication + RNA transcription => 40 ADP + 39.9969 Phosphate + 0.48461 PPi + 40 H+ + 0.00309647 Dimethylbenzimidazole + 0.00309647 Cobinamide + Biomass + 0.00309647 apo-ACP + 0.0250106 Peptidoglycan polymer (n-1 subunits)